NT5005 (franciscozorrilla/melanie_screen_GEMs): Amino acids and related molecules
Organism: an organism or community that the file does not name
10 reactions and 1 gene.
The model file names no subsystems; reactions are grouped by the subsystem or pathway that their identifiers have in BiGG, VMH, KEGG or MetaCyc, so a group may be only a fragment of its pathway.

- Acetyl-CoA + H2O + 2,3,4,5-Tetrahydrodipicolinate -> CoA + N Acetyl L 2 amino 6 oxopimelate in the cytosol. Tetrahydrodipicolinate acetyltransferase (EC 2.3.1.-, 2.3.1.89), no gene assigned.
- L-Glutamate + N Acetyl L 2 amino 6 oxopimelate -> 2-Oxoglutarate + N6 Acetyl LL 2 6 diaminopimelate in the cytosol. Acetyl L L diaminopimelate aminotransferase, no gene assigned.
- H2O + N6 Acetyl LL 2 6 diaminopimelate <-> LL-2,6-Diaminoheptanedioate + Acetate in the cytosol. N6 acetyl LL 2 6 diaminoheptanedioate amidohydrolase, no gene assigned.
- D-erythro-1-(Imidazol-4-yl)glycerol 3-phosphate + H+ -> H2O + 3-(Imidazol-4-yl)-2-oxopropyl phosphate in the cytosol. Imidazoleglycerol phosphate dehydratase (EC 4.2.1.19), no gene assigned.
- H2O + 4-Imidazolone-5-propanoate -> N-Formimidoyl-L-glutamate in the cytosol. Imidazolonepropionase (EC 3.5.2, 3.5.2.7), encoded by NZ_CP022413_2_2194.
- Reduced thioredoxin + L methionine R oxide -> H2O + L-Methionine + Oxidized thioredoxin in the cytosol. L methionine R oxide reductase  trdrd, no gene assigned.
- Reduced thioredoxin + L Methionine S oxide -> H2O + L-Methionine + Oxidized thioredoxin in the cytosol. L methionine S oxide reductase  trdrd (EC 1.8.4.13, 1.8.4.14), no gene assigned.
- H+ + H2O + 1-(5-Phosphoribosyl)-AMP -> 1-(5-Phosphoribosyl)-5-[(5-phosphoribosylamino)methylideneamino]imidazole-4-carboxamide in the cytosol. Phosphoribosyl AMP cyclohydrolase (EC 3.5.4.19), no gene assigned.
- L-Cysteate -> CO2 + Taurine in the cytosol. Sulfinoalanine decarboxylase (EC 4.1.1.15, 4.1.1.29), no gene assigned.
- O-Succinyl-L-homoserine + Methanethiol -> H+ + L-Methionine + Succinate in the cytosol. O succinylhomoserine lyase  methanethiol (EC 4.2.99.9), no gene assigned.